KBase model GCF_000024065.1: Carbon fixation in photosynthetic organisms
Organism: Jonesia denitrificans DSM 20603
3 reactions and 3 genes.
The model file names no subsystems; reactions are grouped by the subsystem or pathway that their identifiers have in BiGG, VMH, KEGG or MetaCyc, so a group may be only a fragment of its pathway.

1. Sedoheptulose 1,7-bisphosphate D-glyceraldehyde-3-phosphate-lyase, EC 4.1.2.-, 4.1.2.13
   Sedoheptulose 1,7-bisphosphate ⇌ Glycerone-phosphate + D-Erythrose4-phosphate  (cytosol)
   Genes: JDEN_RS12145

2. D-Fructose 6-phosphate:D-glyceraldehyde-3-phosphate glycolaldehyde transferase, EC 2.2.1.1
   D-fructose-6-phosphate + Glyceraldehyde3-phosphate ⇌ D-Xylulose5-phosphate + D-Erythrose4-phosphate  (cytosol)
   Genes: JDEN_RS06370

3. D-fructose-6-phosphate D-erythrose-4-phosphate-lyase (adding phosphate; acetyl-phosphate-forming), EC 4.1.2.22
   Phosphate + D-fructose-6-phosphate → H2O + Acetylphosphate + D-Erythrose4-phosphate  (cytosol)
   Genes: JDEN_RS08000